seleno-amino acid biosynthesis (plants) in Isoalcanivorax pacificus
Subsystem of Alcanivorax-pacificus (paromita98/RECONSTRUCTION-OF-GENOME-SCALE-METABOLIC-MODEL), a genome-scale metabolic model of Isoalcanivorax pacificus. It holds 15 reactions and 8 genes.

reaction | equation | compartment | EC | gene rule | PMID
rxn00423_c0: acetyl-CoA:L-serine O-acetyltransferase | Acetyl-CoA + L-Serine -> CoA + O-Acetyl-L-serine | cytosol | 2.3.1.30 | NZ_CP004387_1_775997_776641 | -
rxn00649_c0: O3-acetyl-L-serine:hydrogen-sulfide 2-amino-2-carboxyethyltransferase | O-Acetyl-L-serine + H2S -> Acetate + L-Cysteine | cytosol | 2.5.1.47 | NZ_CP004387_1_2812254_2811754 | -
rxn02246_c0: O3-Acetyl-L-serine acetate-lyase (adding hydrogen sulfide) | O-Acetyl-L-serine + H2S2O3 <-> H+ + Acetate + S-sulfocysteine | cytosol | 2.5.1.47 | NZ_CP004387_1_2812254_2811754 | -
rxn09886_c0: cysteine synthase (Selenide) | O-Acetyl-L-serine + Selenide <-> H+ + Acetate + L-Selenocysteine | cytosol | 2.5.1.47 | NZ_CP004387_1_2812254_2811754 | -
rxn00566_c0: L-Cysteine hydrogen-sulfide-lyase (deaminating; pyruvate-forming) | H2O + L-Cysteine -> H+ + NH3 + Pyruvate + H2S | cytosol | 4.4.1.1, 4.2.1.15 | NZ_CP004387_1_1842771_1843877 or NZ_CP004387_1_3872902_3871640 | -
rxn01735_c0: L-Cystine L-Cysteine-lyase (deaminating) | H2O + L-Cystine <-> NH3 + Pyruvate + Thiocysteine | cytosol | 4.4.1.1, 4.2.1.15 | NZ_CP004387_1_1842771_1843877 or NZ_CP004387_1_3872902_3871640 | -
rxn02571_c0: O3-Acetyl-L-serine acetate-lyase (adding hydrogen sulfide) | O-Acetyl-L-serine + Selenide -> H+ + Acetate + Selenocysteine | cytosol | 2.5.1.47 | NZ_CP004387_1_2812254_2811754 | -
rxn05733_c0: O3-acetyl-L-serine:thiosulfate 2-amino-2-carboxyethyltransferase (reducing, L-cysteine-forming) | O-Acetyl-L-serine + H2S2O3 + trdrd -> H+ + Acetate + Sulfite + L-Cysteine + trdox | cytosol | 2.5.1.49 | NZ_CP004387_1_1842699_1843880 or NZ_CP004387_1_2812254_2811754 or NZ_CP004387_1_3872893_3871658 | -
rxn00950_c0: Cystathionine L-homocysteine-lyase (deaminating) | H2O + Cystathionine -> NH3 + Pyruvate + Homocysteine | cytosol | 4.4.1.13, 4.4.1.6, 4.4.1.8 | - | -
rxn03052_c0: 5-Methyltetrahydropteroyltri-L-glutamate:L-homocysteine S-methyltransferase | Homocysteine + 5-Methyltetrahydropteroyltri-L-glutamate -> L-Methionine + Tetrahydropteroyltri-L-glutamate | cytosol | 2.1.1.14 | NZ_CP004387_1_1457888_1455609 | -
rxn16206_c0: 5-methyltetrahydropteroyltri-L-glutamate:L-selenohomocysteine Se-methyltransferase | 5-Methyltetrahydropteroyltri-L-glutamate + Selenohomocysteine <-> Tetrahydropteroyltri-L-glutamate + Selenomethionine | cytosol | 2.1.1.14 | NZ_CP004387_1_1457888_1455609 or NZ_CP004387_1_2038803_2035222 | -
rxn03379_c0: Selenocystathionine L-homocysteine-lyase (deaminating) | H2O + Selenocystathionine -> NH3 + Pyruvate + Selenohomocysteine | cytosol | 4.4.1.13, 4.4.1.6, 4.4.1.8 | - | -
rxn06282_c0: S-Alkyl-L-cysteine alkylthiol-lyase (deaminating) | H2O + H+ + S-Alkyl-L-cysteine -> NH3 + Pyruvate + Alkyl thiol | cytosol | 4.4.1.13, 4.4.1.6, 4.4.1.8 | - | -
rxn06404_c0: RS-CH2-CH(NH3+)COO- thiol-lyase (deaminating) | H2O + H+ + S-Aryl-L-cysteine -> NH3 + Pyruvate + RSH | cytosol | 4.4.1.13, 4.4.1.6, 4.4.1.8 | - | -
rxn15166_c0: L-cystathionine L-homocysteine-lyase (deaminating; pyruvate-forming) | H2O + (2R)-2-azaniumyl-4-{[(2R)-2-azaniumyl-2-carboxylatoethyl]sulfanyl}butanoate -> NH3 + Pyruvate + Homocysteine | cytosol | 4.4.1.13, 4.4.1.6, 4.4.1.8 | - | -